Carnobacterium_0 (cgj-tang/MAMBO_MCMC_run): Phenylalanine, tyrosine and tryptophan biosynthesis
Organism: an organism or community that the file does not name
9 reactions and 8 genes.
The model file names no subsystems; reactions are grouped by the subsystem or pathway that their identifiers have in BiGG, VMH, KEGG or MetaCyc, so a group may be only a fragment of its pathway.

reaction | equation | compartment | EC | gene rule | PMID
rxn01332_c0: Phosphoenolpyruvate:D-erythrose-4-phosphate | H2O + Phosphoenolpyruvate + D-Erythrose4-phosphate -> Phosphate + H+ + DAHP | cytosol_0 | 2.5.1.54, 4.1.2.15 | (kb|g.924.peg.1358) and unknown genes | -
rxn02212_c0: 2-Dehydro-3-deoxy-D-arabino-heptonate 7-phosphate phosphate-lyase | DAHP -> Phosphate + H+ + 5-Dehydroquinate | cytosol_0 | 4.2.3.4 | kb|g.924.peg.1854 | -
rxn02213_c0: 3-Dehydroquinate hydro-lyase | 5-Dehydroquinate -> H2O + 3-Dehydroshikimate | cytosol_0 | 4.2.1.10 | kb|g.924.peg.1855 | -
rxn01740_c0: Shikimate:NADP+ 5-oxidoreductase | NADP + Shikimate <-> NADPH + H+ + 3-Dehydroshikimate | cytosol_0 | 1.1.1.25, 1.1.1.282 | kb|g.924.peg.1064 | -
rxn01269_c0: Prephenate:NADP+ oxidoreductase(decarboxylating) | NADP + Prephenate -> NADPH + CO2 + p-hydroxyphenylpyruvate | cytosol_0 | 1.3.1.13 | kb|g.924.peg.1226 | -
rxn01739_c0: ATP:shikimate 3-phosphotransferase | ATP + Shikimate <-> ADP + 3-phosphoshikimate | cytosol_0 | 2.7.1.71 | kb|g.924.peg.1393 | -
rxn02476_c0: Phosphoenolpyruvate:3-phosphoshikimate | Phosphoenolpyruvate + 3-phosphoshikimate <-> Phosphate + H+ + 5-O--1-Carboxyvinyl-3-phosphoshikimate | cytosol_0 | 2.5.1.19 | kb|g.924.peg.1609 | -
rxn01255_c0: 5-O-(1-Carboxyvinyl)-3-phosphoshikimate phosphate-lyase | 5-O--1-Carboxyvinyl-3-phosphoshikimate -> Phosphate + H+ + Chorismate | cytosol_0 | 4.2.3.5 | kb|g.924.peg.1183 | -
rxn01268_c0: Prephenate:NAD+ oxidoreductase(decarboxylating) | NAD + Prephenate -> NADH + CO2 + p-hydroxyphenylpyruvate | cytosol_0 | 1.3.1.12 | kb|g.924.peg.1226 | -

Genes: kb|g.924.peg.1854, kb|g.924.peg.1358, kb|g.924.peg.1855, kb|g.924.peg.1183, kb|g.924.peg.1609, kb|g.924.peg.1226, kb|g.924.peg.1393, kb|g.924.peg.1064